P2_D12 (Mvgnu/glyclact): Cell Envelope Biosynthesis
Organism: an organism or community that the file does not name
50 reactions and 35 genes.
The model file names no subsystems; reactions are grouped by the subsystem or pathway that their identifiers have in BiGG, VMH, KEGG or MetaCyc, so a group may be only a fragment of its pathway.

reaction | equation | compartment | EC | gene rule | PMID
D-alanine-D-alanine ligase (reversible) | 2 D-Alanine + ATP <-> ADP + D-Alanyl-D-alanine + H+ + Phosphate | cytosol | 6.3.2.4 | JOLBCOOK_01508 or JOLBCOOK_01509 or JOLBCOOK_02009 | -
UDP-N-acetylmuramoyl-L-alanyl-D-glutamyl-meso-2,6-diaminopimeloyl-D-alanyl-D-alanine synthetase | D-Alanyl-D-alanine + ATP + UDP-N-acetylmuramoyl-L-alanyl-D-gamma-glutamyl-meso-2,6-diaminopimelate -> ADP + H+ + Phosphate + UDP-N-acetylmuramoyl-L-alanyl-D-glutamyl-meso-2,6-diaminopimeloyl-D-alanyl-D-alanine | cytosol | 6.3.2.10 | JOLBCOOK_01515 | -
Phospho-N-acetylmuramoyl-pentapeptide-transferase (meso-2,6-diaminopimelate) | Undecaprenyl phosphate + UDP-N-acetylmuramoyl-L-alanyl-D-glutamyl-meso-2,6-diaminopimeloyl-D-alanyl-D-alanine -> Undecaprenyl-diphospho-N-acetylmuramoyl-L-alanyl-D-glutamyl-meso-2,6-diaminopimeloyl-D-alanyl-D-alanine + UMP | cytosol | 2.7.8.13 | JOLBCOOK_01514 | -
UDP-N-acetylglucosamine-N-acetylmuramyl-(pentapeptide)pyrophosphoryl-undecaprenol N-acetylglucosamine transferase | UDP-N-acetyl-D-glucosamine + Undecaprenyl-diphospho-N-acetylmuramoyl-L-alanyl-D-glutamyl-meso-2,6-diaminopimeloyl-D-alanyl-D-alanine -> H+ + Undecaprenyl-diphospho-N-acetylmuramoyl-(N-acetylglucosamine)-L-ala-D-glu-meso-2,6-diaminopimeloyl-D-ala-D-ala + UDP | cytosol | 2.4.1.227 | JOLBCOOK_01511 | -
Ethanolamine ammonia-lyase | Ethanolamine -> Acetaldehyde + Ammonium | cytosol | 4.3.1.7 | JOLBCOOK_03565 and JOLBCOOK_03566 | -
Fatty-acid-CoA ligase (decanoate transport via vectoral Co-A coupling) | ATP [cytosol] + CoA [cytosol] + Decanoate (n-C10:0) [periplasm] + H+ [periplasm] -> AMP [cytosol] + Decanoyl-CoA (n-C10:0CoA) [cytosol] + H+ [cytosol] + Diphosphate [cytosol] | several | - | JOLBCOOK_00723 | -
Fatty-acid-CoA thioesterase (decanoate) | Decanoyl-CoA (n-C10:0CoA) + H2O -> CoA + Decanoate (n-C10:0) + H+ | cytosol | 3.1.2.2 | JOLBCOOK_01193 | -
Fatty-acid-CoA ligase (dodecanoate transport via vectoral Co-A coupling) | ATP [cytosol] + CoA [cytosol] + Dodecanoate (n-C12:0) [periplasm] + H+ [periplasm] -> AMP [cytosol] + Dodecanoyl-CoA (n-C12:0CoA) [cytosol] + H+ [cytosol] + Diphosphate [cytosol] | several | - | JOLBCOOK_00723 | -
Fatty-acid-CoA thioesterase (dodecanoate) | Dodecanoyl-CoA (n-C12:0CoA) + H2O -> CoA + Dodecanoate (n-C12:0) + H+ | cytosol | 3.1.2.2 | JOLBCOOK_01193 | -
Acyl-[acyl-carrier-protein] synthetase  (n-C12:0) | Acyl carrier protein + ATP + Dodecanoate (n-C12:0) -> AMP + Dodecanoyl-ACP (n-C12:0ACP) + Diphosphate | cytosol | 6.2.1. | JOLBCOOK_01817 or (JOLBCOOK_01817 and JOLBCOOK_04029) or (JOLBCOOK_01817 and JOLBCOOK_04052) | -
Fatty-acyl-ACP hydrolase | Dodecanoyl-ACP (n-C12:0ACP) + H2O -> Acyl carrier protein + Dodecanoate (n-C12:0) + H+ | cytosol | 3.1.2.21 | JOLBCOOK_01241 | -
Acyl-[acyl-carrier-protein] synthetase  (n-C14:1) | Acyl carrier protein + ATP + Tetradecenoate (n-C14:1) -> AMP + Diphosphate + Cis-tetradec-7-enoyl-[acyl-carrier protein] (n-C14:1) | cytosol | 6.2.1.20 | JOLBCOOK_01817 or (JOLBCOOK_01817 and JOLBCOOK_04029) or (JOLBCOOK_01817 and JOLBCOOK_04052) | -
Fatty-acyl-ACP hydrolase | H2O + Cis-tetradec-7-enoyl-[acyl-carrier protein] (n-C14:1) -> Acyl carrier protein + H+ + Tetradecenoate (n-C14:1) | cytosol | 3.1.2.14 | JOLBCOOK_01241 | -
Acyl-[acyl-carrier-protein] synthetase  (n-C16:1) | Acyl carrier protein + ATP + Hexadecenoate (n-C16:1) -> AMP + Cis-hexadec-9-enoyl-[acyl-carrier protein] (n-C16:1) + Diphosphate | cytosol | - | JOLBCOOK_01817 or (JOLBCOOK_01817 and JOLBCOOK_04029) or (JOLBCOOK_01817 and JOLBCOOK_04052) | -
Fatty-acyl-ACP hydrolase | H2O + Cis-hexadec-9-enoyl-[acyl-carrier protein] (n-C16:1) -> Acyl carrier protein + H+ + Hexadecenoate (n-C16:1) | cytosol | 3.1.2.14 | JOLBCOOK_01241 | -
Acyl-[acyl-carrier-protein] synthetase  (n-C8:0) | Acyl carrier protein + ATP + Octanoate (n-C8:0) -> AMP + Octanoyl-ACP (n-C8:0ACP) + Diphosphate | cytosol | 6.2.1. | JOLBCOOK_01817 or (JOLBCOOK_01817 and JOLBCOOK_04029) or (JOLBCOOK_01817 and JOLBCOOK_04052) | -
Fatty-acyl-ACP hydrolase | H2O + Octanoyl-ACP (n-C8:0ACP) -> Acyl carrier protein + H+ + Octanoate (n-C8:0) | cytosol | 3.1.2.21 | JOLBCOOK_01241 | -
Fatty-acid-CoA ligase (tetradecanoate transport via vectoral Co-A coupling) | ATP [cytosol] + CoA [cytosol] + H+ [periplasm] + Tetradecanoate (n-C14:0) [periplasm] -> AMP [cytosol] + H+ [cytosol] + Diphosphate [cytosol] + Tetradecanoyl-CoA (n-C14:0CoA) [cytosol] | several | - | JOLBCOOK_00723 | -
Fatty-acid-CoA thioesterase (tetradecanoate) | H2O + Tetradecanoyl-CoA (n-C14:0CoA) -> CoA + H+ + Tetradecanoate (n-C14:0) | cytosol | 3.1.2.2 | JOLBCOOK_00208 or JOLBCOOK_01193 | -
Fatty-acid-CoA ligase (tetradecenoate transport via vectoral Co-A coupling) | ATP [cytosol] + CoA [cytosol] + H+ [periplasm] + Tetradecenoate (n-C14:1) [periplasm] -> AMP [cytosol] + H+ [cytosol] + Diphosphate [cytosol] + Tetradecenoyl-CoA (n-C14:1CoA) [cytosol] | several | - | JOLBCOOK_00723 | -
Fatty-acid-CoA thioesterase (tetradecenoate) | H2O + Tetradecenoyl-CoA (n-C14:1CoA) -> CoA + H+ + Tetradecenoate (n-C14:1) | cytosol | - | JOLBCOOK_01193 | -
Fatty-acid-CoA ligase (hexadecanoate transport via vectoral Co-A coupling) | ATP [cytosol] + CoA [cytosol] + H+ [periplasm] + Hexadecanoate (n-C16:0) [periplasm] -> AMP [cytosol] + H+ [cytosol] + Palmitoyl-CoA (n-C16:0CoA) [cytosol] + Diphosphate [cytosol] | several | - | JOLBCOOK_00723 | -
Fatty-acid-CoA thioesterase (hexadecanoate) | H2O + Palmitoyl-CoA (n-C16:0CoA) -> CoA + H+ + Hexadecanoate (n-C16:0) | cytosol | 3.1.2.2, 3.1.2.22 | JOLBCOOK_00208 or JOLBCOOK_01193 or JOLBCOOK_02424 | -
Fatty-acid-CoA ligase (hexadecenoate transport via vectoral Co-A coupling) | ATP [cytosol] + CoA [cytosol] + H+ [periplasm] + Hexadecenoate (n-C16:1) [periplasm] -> AMP [cytosol] + H+ [cytosol] + Hexadecenoyl-CoA (n-C16:1CoA) [cytosol] + Diphosphate [cytosol] | several | - | JOLBCOOK_00723 | -
Fatty-acid-CoA thioesterase (hexadecenoate) | H2O + Hexadecenoyl-CoA (n-C16:1CoA) -> CoA + H+ + Hexadecenoate (n-C16:1) | cytosol | - | JOLBCOOK_00208 or JOLBCOOK_01193 | -
Fatty-acid-CoA ligase (octadecanoate transport via vectoral Co-A coupling) | ATP [cytosol] + CoA [cytosol] + H+ [periplasm] + Octadecanoate (n-C18:0) [periplasm] -> AMP [cytosol] + H+ [cytosol] + Diphosphate [cytosol] + Stearoyl-CoA (n-C18:0CoA) [cytosol] | several | - | JOLBCOOK_00723 | -
Fatty-acid-CoA thioesterase (octadecanoate) | H2O + Stearoyl-CoA (n-C18:0CoA) -> CoA + H+ + Octadecanoate (n-C18:0) | cytosol | 3.1.2.2 | JOLBCOOK_01193 | -
Fatty-acid-CoA ligase (octadecenoate transport via vectoral Co-A coupling) | ATP [cytosol] + CoA [cytosol] + H+ [periplasm] + Octadecenoate (n-C18:1) [periplasm] -> AMP [cytosol] + H+ [cytosol] + Octadecenoyl-CoA (n-C18:1CoA) [cytosol] + Diphosphate [cytosol] | several | - | JOLBCOOK_00723 | -
Fatty-acid-CoA thioesterase (octadecenoate) | H2O + Octadecenoyl-CoA (n-C18:1CoA) -> CoA + H+ + Octadecenoate (n-C18:1) | cytosol | - | JOLBCOOK_01193 | -
Fatty-acid-CoA ligase (hexanoate transport via vectoral Co-A coupling) | ATP [cytosol] + CoA [cytosol] + H+ [periplasm] + Hexanoate (n-C6:0) [periplasm] -> AMP [cytosol] + H+ [cytosol] + Hexanoyl-CoA (n-C6:0CoA) [cytosol] + Diphosphate [cytosol] | several | - | JOLBCOOK_00723 | -
Fatty-acid-CoA thioesterase (hexanoate) | H2O + Hexanoyl-CoA (n-C6:0CoA) -> CoA + H+ + Hexanoate (n-C6:0) | cytosol | - | JOLBCOOK_01193 | -
Fatty-acid-CoA ligase (octanoate transport via vectoral Co-A coupling) | ATP [cytosol] + CoA [cytosol] + H+ [periplasm] + Octanoate (n-C8:0) [periplasm] -> AMP [cytosol] + H+ [cytosol] + Octanoyl-CoA (n-C8:0CoA) [cytosol] + Diphosphate [cytosol] | several | - | JOLBCOOK_00723 | -
Fatty-acid-CoA thioesterase (octanoate) | H2O + Octanoyl-CoA (n-C8:0CoA) -> CoA + H+ + Octanoate (n-C8:0) | cytosol | - | JOLBCOOK_01193 | -
Glucosamine-1-phosphate N-acetyltransferase | Acetyl-CoA + D-Glucosamine 1-phosphate -> N-Acetyl-D-glucosamine 1-phosphate + CoA + H+ | cytosol | 2.3.1.157, 2.3.1.4 | JOLBCOOK_02464 | -
UDP-N-acetylglucosamine diphosphorylase | N-Acetyl-D-glucosamine 1-phosphate + H+ + UTP -> Diphosphate + UDP-N-acetyl-D-glucosamine | cytosol | 2.7.7.23 | JOLBCOOK_02464 | -
UDP-N-acetylglucosamine 1-carboxyvinyltransferase | Phosphoenolpyruvate + UDP-N-acetyl-D-glucosamine -> Phosphate + UDP-N-acetyl-3-O-(1-carboxyvinyl)-D-glucosamine | cytosol | 2.5.1.7 | JOLBCOOK_03322 | -
UDP-N-acetylenolpyruvoylglucosamine reductase | H+ + NADPH + UDP-N-acetyl-3-O-(1-carboxyvinyl)-D-glucosamine -> NADP+ + UDP-N-acetylmuramate | cytosol | 1.3.1.98 | JOLBCOOK_04548 | -
UDP-N-acetylmuramoyl-L-alanine synthetase | L-Alanine + ATP + UDP-N-acetylmuramate -> ADP + H+ + Phosphate + UDP-N-acetylmuramoyl-L-alanine | cytosol | 6.3.2.8 | JOLBCOOK_01510 | -
UDP-N-acetylmuramoyl-L-alanyl-D-glutamate synthetase | ATP + D-Glutamate + UDP-N-acetylmuramoyl-L-alanine -> ADP + H+ + Phosphate + UDP-N-acetylmuramoyl-L-alanyl-D-glutamate | cytosol | 6.3.2.9 | JOLBCOOK_01513 | -
UDP-N-acetylmuramoyl-L-alanyl-D-glutamyl-meso-2,6-diaminopimelate synthetase | Meso-2,6-Diaminoheptanedioate + ATP + UDP-N-acetylmuramoyl-L-alanyl-D-glutamate -> ADP + H+ + Phosphate + UDP-N-acetylmuramoyl-L-alanyl-D-gamma-glutamyl-meso-2,6-diaminopimelate | cytosol | 6.3.2.13 | JOLBCOOK_01516 | -
UTP-glucose-1-phosphate uridylyltransferase (irreversible) | D-Glucose 1-phosphate + H+ + UTP -> Diphosphate + UDPglucose | cytosol | 2.7.7.64, 2.7.7.9 | JOLBCOOK_00121 | -
Glutamine-fructose-6-phosphate transaminase | D-Fructose 6-phosphate + L-Glutamine -> D-Glucosamine 6-phosphate + L-Glutamate | cytosol | 2.6.1.16 | JOLBCOOK_02463 | -
Phosphoglucosamine mutase | D-Glucosamine 1-phosphate <-> D-Glucosamine 6-phosphate | cytosol | 5.4.2.10 | JOLBCOOK_03121 | -
Glutamate racemase | D-Glutamate <-> L-Glutamate | cytosol | 5.1.1.3 | JOLBCOOK_03946 | -
Myo-inositol 1-phosphatase | H2O + 1D-myo-Inositol 1-phosphate -> Myo-Inositol + Phosphate | cytosol | 3.1.3.25 | JOLBCOOK_03246 or JOLBCOOK_03668 | -
Undecaprenyl-diphosphatase | H2O + Undecaprenyl diphosphate -> H+ + Phosphate + Undecaprenyl phosphate | cytosol | - | JOLBCOOK_00231 or JOLBCOOK_00822 or JOLBCOOK_03044 | -
GDP-mannose mannosyl hydrolase | GDP-D-mannose + H2O -> GDP + H+ + D-Mannose | cytosol | - | JOLBCOOK_00134 | -
GDP-mannose phyrophosphatase | GDP-D-mannose + H2O -> GMP + 2 H+ + D-Mannose 1-phosphate | cytosol | 3.6.1.-, 3.6.1.21 | JOLBCOOK_01099 | -
Mannose-1-phosphate guanylyltransferase (GDP) | GDP + H+ + D-Mannose 1-phosphate -> GDP-D-mannose + Phosphate | cytosol | 2.7.7.22 | JOLBCOOK_00135 or JOLBCOOK_01397 | -
Boundary reactions, extracellular space, leaves the system: Undecaprenyl phosphate.